Phenylalanine metabolism in Enterococcus faecium UAA723
Subsystem of AGORA2 Enterococcus faecium UAA723, a genome-scale metabolic model of Enterococcus faecium UAA723, version 2.01. It holds 12 reactions and 15 genes.

1. 3-deoxy-D-arabino-heptulosonate 7-phosphate synthetase, EC 4.1.2.15
   D-Erythrose 4-phosphate + H2O + Phosphoenolpyruvate → 2-Dehydro-3-deoxy-D-arabino-heptonate 7-phosphate + phosphate  (cytosol)
   Genes: unknown genes and SKG_RS13290
   MetaNetX MNXR1486

2. 3-dehydroquinate synthase, EC 4.2.3.4
   2-Dehydro-3-deoxy-D-arabino-heptonate 7-phosphate → 3-Dehydroquinate + phosphate  (cytosol)
   Genes: SKG_RS13295
   MetaNetX MNXR1594

3. 3-dehydroquinate dehydratase, irreversible, EC 4.2.1.10
   3-Dehydroquinate → 3-Dehydroshikimate + H2O  (cytosol)
   Genes: SKG_RS12580
   MetaNetX MNXR55233

4. shikimate dehydrogenase, EC 1.1.1.25
   3-Dehydroshikimate + H+ + NADPH ⇌ NADP+ + Shikimate  (cytosol)
   Genes: SKG_RS14555
   MetaNetX MNXR55917

5. shikimate kinase, EC 2.7.1.71
   ATP + Shikimate → ADP + H+ + Shikimate 5-phosphate  (cytosol)
   Genes: 1157461.3.1775_1.peg
   MetaNetX MNXR4842

6. 3-phosphoshikimate 1-carboxyvinyltransferase, EC 2.5.1.19
   Phosphoenolpyruvate + Shikimate 5-phosphate ⇌ 5-O-(1-Carboxyvinyl)-3-phosphoshikimate + phosphate  (cytosol)
   Genes: 1157461.3.1774_6.peg
   MetaNetX MNXR4464

7. chorismate synthase, EC 4.2.3.5
   5-O-(1-Carboxyvinyl)-3-phosphoshikimate → chorismate + phosphate  (cytosol)
   Genes: 1157461.3.1772_9.peg
   MetaNetX MNXR1160

8. chorismate mutase, EC 5.4.99.5
   chorismate → Prephenate  (cytosol)
   Genes: 1157461.3.199_10.peg
   MetaNetX MNXR1159

9. L-arogenate:2-oxoglutarate aminotransferase, EC 2.6.1.57
   L-Arogenate + Oxaloacetate ⇌ L-aspartate + Prephenate  (cytosol)
   Genes: 1157461.3.1056_21.peg or 1157461.3.1204_21.peg or 1157461.3.771_21.peg or 1157461.3.789_18.peg or 1157461.3.847_21.peg
   MetaNetX MNXR8691

10. prephenate dehydratase, EC 4.2.1.51
   H+ + Prephenate → CO2 + H2O + keto-phenylpyruvate  (cytosol)
   Genes: 1157461.3.1776_13.peg
   MetaNetX MNXR4404

11. Phenylalanine Transaminase, EC 2.6.1.1, 2.6.1.42, 2.6.1.5, 2.6.1.57, 2.6.1.58, 2.6.1.9
   2-Oxoglutarate + L-phenylalanine ⇌ L-glutamate + keto-phenylpyruvate  (cytosol)
   Genes: 1157461.3.1056_21.peg or 1157461.3.1204_21.peg or 1157461.3.771_21.peg or 1157461.3.789_18.peg or 1157461.3.847_21.peg
   Rhea 25155; KEGG R00694; MetaNetX MNXR102631

12. 4-hydroxy-2-oxopentanoate aldolase, EC 4.1.3.39
   4-Hydroxy-2-oxopentanoate → Acetaldehyde + Pyruvate  (cytosol)
   Genes: SKG_RS10350
   MetaNetX MNXR2997